filtered-Reactions.tbl (DriesClose/Validation-PaRMMoSaHN): 8-amino-7-oxononanoate biosynthesis I
Organism: an organism or community that the file does not name
45 reactions and 6 genes.

1. Dodecanoyl-[acyl-carrier protein]:malonyl-CoA C-acyltransferase(decarboxylating, oxoacyl- and enoyl-reducing) (rxn05324_c0), EC 1.3.1.9
   H+ + NADH + (2E)-Dodecenoyl-[acp] → NAD + Dodecanoyl-ACP  (cytosol)
   Genes: EABAIN_02770 or EABAIN_03965

2. dodecanoyl-[acyl-carrier-protein]:malonyl-[acyl-carrier-protein] C-acyltransferase (decarboxylating) (rxn05345_c0), EC 2.3.1.180
   H+ + Dodecanoyl-ACP + Malonyl-acyl-carrierprotein- → CO2 + 3-oxotetradecanoyl-acp + ACP  (cytosol)
   Genes: EABAIN_03965 or EABAIN_04180 or EABAIN_04200

3. (3R)-3-Hydroxybutanoyl-[acyl-carrier-protein] hydro-lyase (rxn05329_c0), EC 4.2.1.59, 4.2.1.58, 4.2.1.60, 4.2.1.61
   (R)-3-Hydroxybutanoyl-[acyl-carrier protein] → H2O + But-2-enoyl-[acyl-carrier protein]  (cytosol)
   Genes: EABAIN_02765 or EABAIN_04210

4. Butyryl-[acyl-carrier protein]:malonyl-CoA C-acyltransferase(decarboxylating, oxoacyl- and enoyl-reducing) (rxn05322_c0), EC 1.3.1.9
   H+ + NADH + But-2-enoyl-[acyl-carrier protein] → NAD + Butyryl-ACP  (cytosol)
   Genes: EABAIN_02770 or EABAIN_03965

5. butyryl-[acyl-carrier protein]:malonyl-[acyl-carrier-protein] C-acyltransferase (decarboxylating) (rxn05346_c0), EC 2.3.1.180
   H+ + Butyryl-ACP + Malonyl-acyl-carrierprotein- → CO2 + 3-Oxohexanoyl-[acp] + ACP  (cytosol)
   Genes: EABAIN_03965 or EABAIN_04180 or EABAIN_04200

6. 3-hydroxyacyl-[acyl-carrier-protein] dehydratase (n-C4:0) (rxn07981_c0), EC 4.2.1.59, 4.2.1.58, 4.2.1.60, 4.2.1.61
   (R)-3-Hydroxyacyl-[acyl-carrier protein] ⇌ H2O + But-2-enoyl-[acyl-carrier protein]  (cytosol)
   Genes: EABAIN_02765 or EABAIN_04210

7. (3R)-3-Hydroxybutanoyl-[acyl-carrier-protein] hydro-lyase (rxn05330_c0), EC 4.2.1.59, 4.2.1.58, 4.2.1.60, 4.2.1.61
   D-3-Hydroxyhexanoyl-[acp] ⇌ H2O + (2E)-Hexenoyl-[acp]  (cytosol)
   Genes: EABAIN_02765 or EABAIN_03965 or EABAIN_04210

8. Hexanoyl-[acyl-carrier protein]:malonyl-CoA C-acyltransferase(decarboxylating, oxoacyl- and enoyl-reducing) (rxn05326_c0), EC 1.3.1.9
   H+ + NADH + (2E)-Hexenoyl-[acp] → NAD + Hexanoyl-ACP  (cytosol)
   Genes: EABAIN_02770 or EABAIN_03965

9. hexanoyl-[acyl-carrier protein]:malonyl-[acyl-carrier-protein] C-acyltransferase (decarboxylating) (rxn05350_c0), EC 2.3.1.180
   H+ + Hexanoyl-ACP + Malonyl-acyl-carrierprotein- → CO2 + 3-oxooctanoyl-acp + ACP  (cytosol)
   Genes: EABAIN_03965 or EABAIN_04180 or EABAIN_04200

10. (3R)-3-Hydroxypalmitoyl-[acyl-carrier-protein] hydro-lyase (rxn05332_c0), EC 4.2.1.59, 4.2.1.58, 4.2.1.60, 4.2.1.61
   R-3-hydroxypalmitoyl-acyl-carrierprotein- ⇌ H2O + (2E)-Hexadecenoyl-[acp]  (cytosol)
   Genes: EABAIN_02765 or EABAIN_03965 or EABAIN_04210

11. Hexadecanoyl-[acyl-carrier protein]:malonyl-CoA C-acyltransferase(decarboxylating, oxoacyl- and enoyl-reducing) (rxn05328_c0), EC 1.3.1.9
   H+ + NADH + (2E)-Hexadecenoyl-[acp] → NAD + hexadecanoyl-acp  (cytosol)
   Genes: EABAIN_02770 or EABAIN_03965

12. trans hexadecenoyl-[acp] reductase (rxn08392_c0), EC 1.3.1.9
   H+ + NADH + (2E)-Hexadecenoyl-[acp] → NAD + Palmitoyl-ACP  (cytosol)
   Genes: EABAIN_02770

13. 3-oxoacyl-[acyl-carrier-protein] synthase (n-C18:0) (rxn08001_c0), EC 2.3.1.179, 2.3.1.41
   H+ + Malonyl-acyl-carrierprotein- + Palmitoyl-ACP → CO2 + ACP + 3-Oxooctadecanoyl-[acyl-carrier protein]  (cytosol)
   Genes: EABAIN_04200

14. (3R)-3-Hydroxybutanoyl-[acyl-carrier-protein] hydro-lyase (rxn05333_c0), EC 4.2.1.59, 4.2.1.58, 4.2.1.60, 4.2.1.61
   (R)-3-Hydroxydecanoyl-[acyl-carrier protein] ⇌ H2O + (2E)-Decenoyl-[acp]  (cytosol)
   Genes: EABAIN_02765 or EABAIN_03965 or EABAIN_04210

15. Decanoyl-[acyl-carrier protein]:malonyl-CoA C-acyltransferase(decarboxylating, oxoacyl- and enoyl-reducing) (rxn05327_c0), EC 1.3.1.9
   H+ + NADH + (2E)-Decenoyl-[acp] → NAD + Decanoyl-ACP  (cytosol)
   Genes: EABAIN_02770 or EABAIN_03965

16. Decanoyl-[acyl-carrier protein]:malonyl-[acyl-carrier-protein] C-acyltransferase (decarboxylating) (rxn05348_c0), EC 2.3.1.180
   H+ + Decanoyl-ACP + Malonyl-acyl-carrierprotein- → CO2 + 3-oxododecanoyl-acp + ACP  (cytosol)
   Genes: EABAIN_03965 or EABAIN_04180 or EABAIN_04200

17. (3R)-3-Hydroxybutanoyl-[acyl-carrier-protein] hydro-lyase (rxn05334_c0), EC 4.2.1.59, 4.2.1.58, 4.2.1.60, 4.2.1.61
   (R)-3-Hydroxyoctanoyl-[acyl-carrier protein] → H2O + (2E)-Octenoyl-[acp]  (cytosol)
   Genes: EABAIN_02765 or EABAIN_03965 or EABAIN_04210

18. Octanoyl-[acyl-carrier protein]:malonyl-CoA C-acyltransferase(decarboxylating, oxoacyl- and enoyl-reducing) (rxn05325_c0), EC 1.3.1.9
   H+ + NADH + (2E)-Octenoyl-[acp] → NAD + Octanoyl-ACP  (cytosol)
   Genes: EABAIN_02770 or EABAIN_03965

19. Octanoyl-[acyl-carrier protein]:malonyl-[acyl-carrier-protein] C-acyltransferase (decarboxylating) (rxn05343_c0), EC 2.3.1.180
   H+ + Octanoyl-ACP + Malonyl-acyl-carrierprotein- → CO2 + 3-oxodecanoyl-acp + ACP  (cytosol)
   Genes: EABAIN_03965 or EABAIN_04180 or EABAIN_04200

20. (3R)-3-Hydroxypalmitoyl-[acyl-carrier-protein] hydro-lyase (rxn05335_c0), EC 4.2.1.59, 4.2.1.58, 4.2.1.60, 4.2.1.61
   HMA ⇌ H2O + (2E)-Tetradecenoyl-[acp]  (cytosol)
   Genes: EABAIN_02765 or EABAIN_03965 or EABAIN_04210

21. Tetradecanoyl-[acyl-carrier protein]:malonyl-CoA C-acyltransferase(decarboxylating, oxoacyl- and enoyl-reducing) (rxn05323_c0), EC 1.3.1.9
   H+ + NADH + (2E)-Tetradecenoyl-[acp] → NAD + Myristoyl-ACP  (cytosol)
   Genes: EABAIN_02770 or EABAIN_03965

22. Tetradecanoyl-[acyl-carrier protein]:malonyl-[acyl-carrier-protein] C-acyltransferase (decarboxylating) (rxn05344_c0), EC 2.3.1.180
   H+ + Myristoyl-ACP + Malonyl-acyl-carrierprotein- → CO2 + 3-oxohexadecanoyl-acp + ACP  (cytosol)
   Genes: EABAIN_03965 or EABAIN_04180 or EABAIN_04200

23. acyl-[acyl-carrier-protein]:NAD+ oxidoreductase (rxn05994_c0), EC 1.3.1.9
   H+ + NADH + trans-2,3-Dehydroacyl-[acyl-carrier protein] → NAD + Acyl-[acyl-carrier protein]  (cytosol)
   Genes: EABAIN_02770

24. (3R)-3-Hydroxypalmitoyl-[acyl-carrier protein] hydro-lyase (rxn06698_c0), EC 4.2.1.59, 4.2.1.58, 4.2.1.60, 4.2.1.61
   R-3-hydroxypalmitoyl-acyl-carrierprotein- ⇌ H2O + 2-Hexadecenoyl-[acyl-carrier protein]  (cytosol)
   Genes: EABAIN_02765 or EABAIN_04210

25. rxn07579 (rxn07579_c0), EC 1.3.1.9
   H+ + NADH + (2E)-Octadecenoyl-[acp] → NAD + Stearoyl-[acyl-carrier protein]  (cytosol)
   Genes: EABAIN_02770

26. 3-hydroxyacyl-[acyl-carrier-protein] dehydratase (n-C12:1) (rxn07976_c0), EC 4.2.1.59, 4.2.1.58, 4.2.1.60, 4.2.1.61
   (R)-3-hydroxy-cis-dodec-5-enoyl-[acyl-carrier protein] → H2O + trans-3-cis-5-dodecenoyl-[acyl-carrier protein]  (cytosol)
   Genes: EABAIN_02765 or EABAIN_04210

27. enoyl-[acyl-carrier-protein] reductase (NADH) (n-C12:1) (rxn08386_c0), EC 1.3.1.9
   H+ + NADH + trans-3-cis-5-dodecenoyl-[acyl-carrier protein] ⇌ NAD + cis-dodec-5-enoyl-[acyl-carrier protein]  (cytosol)
   Genes: EABAIN_02770

28. 3-oxoacyl-[acyl-carrier-protein] synthase (n-C14:1) (rxn07998_c0), EC 2.3.1.179, 2.3.1.41
   H+ + Malonyl-acyl-carrierprotein- + cis-dodec-5-enoyl-[acyl-carrier protein] → CO2 + ACP + 3-oxo-cis-myristol-7-eoyl-[acyl-carrier protein]  (cytosol)
   Genes: EABAIN_04200

29. 3-hydroxyacyl-[acyl-carrier-protein] dehydratase (n-C14:1) (rxn07977_c0), EC 4.2.1.59, 4.2.1.58, 4.2.1.60, 4.2.1.61
   (R)-3-hydroxy-cis-myristol-7-eoyl-[acyl-carrier protein] → H2O + trans-3-cis-7-myristoleoyl-[acyl-carrier protein]  (cytosol)
   Genes: EABAIN_02765 or EABAIN_04210

30. enoyl-[acyl-carrier-protein] reductase (NADH) (n-C14:1) (rxn08390_c0), EC 1.3.1.9
   H+ + NADH + trans-3-cis-7-myristoleoyl-[acyl-carrier protein] ⇌ NAD + Tetradecenoyl-ACP  (cytosol)
   Genes: EABAIN_02770

31. 3-oxoacyl-[acyl-carrier-protein] synthase (n-C16:1) (rxn08000_c0), EC 2.3.1.179, 2.3.1.41
   H+ + Malonyl-acyl-carrierprotein- + Tetradecenoyl-ACP → CO2 + ACP + 3-oxo-cis-palm-9-eoyl-[acyl-carrier protein]  (cytosol)
   Genes: EABAIN_04200

32. 3-hydroxyacyl-[acyl-carrier-protein] dehydratase (n-C16:1) (rxn07978_c0), EC 4.2.1.59, 4.2.1.58, 4.2.1.60, 4.2.1.61
   (R)-3-hydroxy-cis-palm-9-eoyl-[acyl-carrier protein] → H2O + trans-3-cis-9-palmitoleoyl-[acyl-carrier protein]  (cytosol)
   Genes: EABAIN_02765 or EABAIN_04210

33. enoyl-[acyl-carrier-protein] reductase (NADH) (n-C16:1) (rxn08394_c0), EC 1.3.1.9
   H+ + NADH + trans-3-cis-9-palmitoleoyl-[acyl-carrier protein] ⇌ NAD + Hexadecenoyl-ACP  (cytosol)
   Genes: EABAIN_02770

34. 3-oxoacyl-[acyl-carrier-protein] synthase (n-C18:1) (rxn08002_c0), EC 2.3.1.179, 2.3.1.41
   H+ + Malonyl-acyl-carrierprotein- + Hexadecenoyl-ACP → CO2 + ACP + 3-oxo-cis-vacc-11-enoyl-[acyl-carrier protein]  (cytosol)
   Genes: EABAIN_04200

35. 3-hydroxyacyl-[acyl-carrier-protein] dehydratase (n-C18:0) (rxn07979_c0), EC 4.2.1.59, 4.2.1.58, 4.2.1.60, 4.2.1.61
   R-3-Hydroxyoctadecanoyl-acyl-carrierprotein- → H2O + trans-octadec-2-enoyl-[acyl-carrier protein]  (cytosol)
   Genes: EABAIN_02765 or EABAIN_04210

36. 3-hydroxyacyl-[acyl-carrier-protein] dehydratase (n-C18:1) (rxn07980_c0), EC 4.2.1.59, 4.2.1.58, 4.2.1.60, 4.2.1.61
   (R)-3-hydroxy-cis-vacc-11-enoyl-[acyl-carrier protein] → H2O + trans-3-cis-11-vacceoyl-[acyl-carrier protein]  (cytosol)
   Genes: EABAIN_02765 or EABAIN_04210

37. enoyl-[acyl-carrier-protein] reductase (NADH) (n-C18:1) (rxn08398_c0), EC 1.3.1.9
   H+ + NADH + trans-3-cis-11-vacceoyl-[acyl-carrier protein] ⇌ NAD + Octadecenoyl-ACP  (cytosol)
   Genes: EABAIN_02770

38. 3-oxoacyl-[acyl-carrier-protein] synthase (n-C12:1) (rxn07997_c0), EC 2.3.1.179, 2.3.1.41
   H+ + Malonyl-acyl-carrierprotein- + cis-dec-3-enoyl-[acyl-carrier protein] → CO2 + ACP + 3-oxo-cis-dodec-5-enoyl-[acyl-carrier protein]  (cytosol)
   Genes: EABAIN_04200

39. b-ketoacyl synthetase (Iso-C14:0) (rxn13667_c0), EC 2.3.1.179, 2.3.1.41
   12 H+ + 8 NADPH + 4 Malonyl-acyl-carrierprotein- + Iso-C6:0 ACP → 4 H2O + 4 CO2 + 8 NADP + 4 ACP + Iso-C14:0 ACP  (cytosol)
   Genes: EABAIN_04200

40. b-ketoacyl synthetase (Iso-C15:0) (rxn13668_c0), EC 2.3.1.179, 2.3.1.41
   12 H+ + 8 NADPH + 4 Malonyl-acyl-carrierprotein- + Iso-C7:0 ACP → 4 H2O + 4 CO2 + 8 NADP + 4 ACP + iso-C15:0 ACP  (cytosol)
   Genes: EABAIN_04200

41. b-ketoacyl synthetase (C15:0) (rxn13669_c0), EC 2.3.1.179, 2.3.1.41
   15 H+ + 10 NADPH + 5 Malonyl-acyl-carrierprotein- + Fatty Acid (n-C5:0 ACP) → 5 H2O + 5 CO2 + 10 NADP + 5 ACP + pentadecanoyl-ACP (n-C15:0ACP)  (cytosol)
   Genes: EABAIN_04200

42. b-ketoacyl synthetase (Iso-C16:0) (rxn13671_c0), EC 2.3.1.179, 2.3.1.41
   15 H+ + 10 NADPH + 5 Malonyl-acyl-carrierprotein- + Iso-C6:0 ACP → 5 H2O + 5 CO2 + 10 NADP + 5 ACP + Iso-C16:0 ACP  (cytosol)
   Genes: EABAIN_04200

43. b-ketoacyl synthetase (C17:0) (rxn13673_c0), EC 2.3.1.179, 2.3.1.41
   18 H+ + 12 NADPH + 6 Malonyl-acyl-carrierprotein- + Fatty Acid (n-C5:0 ACP) → 6 H2O + 6 CO2 + 12 NADP + 6 ACP + heptadecanoyl-ACP (n-C17:0ACP)  (cytosol)
   Genes: EABAIN_04200

44. MALONYL-ACPDECARBOX-RXN (rxn27984_c0), EC 2.3.1.179, 2.3.1.41
   H+ + Malonyl-acyl-carrierprotein- → CO2 + Acetyl-ACP  (cytosol)
   Genes: EABAIN_04200

45. Acyl-[acyl-carrier-protein]:malonyl-[acyl-carrier-protein] C-acyltransferase (decarboxylating) (rxn05347_c0), EC 2.3.1.180
   H+ + Malonyl-acyl-carrierprotein- + Acetyl-ACP → CO2 + Acetoacetyl-ACP + ACP  (cytosol)
   Genes: EABAIN_03965 or EABAIN_04180 or EABAIN_04200